Energy Metabolism in Peptoniphilus duerdenii ATCC BAA 1640
Subsystem of EMBL GEMs Peptoniphilus duerdenii ATCC BAA 1640, a genome-scale metabolic model of Peptoniphilus duerdenii ATCC BAA 1640. It holds 4 reactions and 4 genes.
The model file names no subsystems; reactions are grouped by the subsystem or pathway that their identifiers have in BiGG, VMH, KEGG or MetaCyc, so a group may be only a fragment of its pathway.

reaction | equation | compartment | EC | gene rule | PMID
Quinon:iron(III) oxidoreductase | 2 Fe3+ [extracellular space] + Ubiquinol [cytosol] → 2 Fe2+ [extracellular space] + 2 H+ [extracellular space] + Ubiquinone [cytosol] | several | - | - | -
NADH dehydrogenase | 3 H+ [cytosol] + NADH [cytosol] + Ubiquinone [cytosol] → NAD+ [cytosol] + 2 H+ [extracellular space] + Ubiquinol [cytosol] | several | - | WP_008902548.1 | -
Rubredoxin oxidoreductase | NADH + 2 Rubredoxin oxidized → H+ + NAD+ + 2 Rubredoxin reduced | cytosol | - | WP_008902065.1 and WP_008902733.1 | -
Rubredoxin oxygen reductase | 4 H+ + O2 + 4 Rubredoxin reduced → 2 H2O + 4 Rubredoxin oxidized | cytosol | - | WP_008901269.1 and WP_008902065.1 | -

Genes: WP_008902548.1, WP_008902065.1, WP_008902733.1, WP_008901269.1